# Biosynthesis of secondary metabolites - Mus pahari (shrew mouse) (part 2 of 3)
KEGG pathway mpah01110
Organism: Mus pahari (shrew mouse) (Eukaryotes > Animals > Mammals > Rodents)
Derived from the reference map by orthology, which does not show that the pathway is active here.

## Further reactions
  Oxaloacetate <=> Phosphoenolpyruvate. ITP + Oxaloacetate <=> IDP + Phosphoenolpyruvate + CO2 (R00726, EC 4.1.1.32). Catalysed by phosphoenolpyruvate carboxykinase (GTP): Pck1, Pck2.
  Sinapyl alcohol <=> Syringyl lignin (R03919, EC 1.11.1.7). Catalysed by peroxiredoxin 6: Prdx6 (110321716).
  3,4-Dihydroxy-L-phenylalanine <=> Dopamine. 3,4-Dihydroxy-L-phenylalanine <=> Dopamine + CO2 (R02080, EC 4.1.1.28). Catalysed by aromatic-L-amino-acid/L-tryptophan decarboxylase: Ddc.
  Dopamine <=> 3,4-Dihydroxyphenylacetaldehyde. Dopamine + H2O + Oxygen <=> 3,4-Dihydroxyphenylacetaldehyde + Ammonia + Hydrogen peroxide (R04300, EC 1.4.3.21, 1.4.3.4). Catalysed by monoamine oxidase: Maoa (110313452), Maob (110313782); primary-amine oxidase: Aoc2 (110332162), Aoc3 (110332463).
  L-Tyrosine <=> 3-(4-Hydroxyphenyl)pyruvate. L-Tyrosine + H2O + Oxygen <=> 3-(4-Hydroxyphenyl)pyruvate + Ammonia + Hydrogen peroxide (R00729, EC 1.4.3.2). Catalysed by L-amino-acid oxidase: 110323726, Il4i1 (110324379), 110331259.
  L-Tyrosine <=> 3,4-Dihydroxy-L-phenylalanine. L-Tyrosine + Oxygen <=> 3,4-Dihydroxy-L-phenylalanine + H2O (R00731, EC 1.14.18.1). Catalysed by tyrosinase: Tyr (110327286).
  L-Tyrosine <=> 3-(4-Hydroxyphenyl)pyruvate. L-Tyrosine + 2-Oxoglutarate <=> 3-(4-Hydroxyphenyl)pyruvate + L-Glutamate (R00734, EC 2.6.1.1, 2.6.1.5). Catalysed by tyrosine aminotransferase: Tat; aspartate aminotransferase, cytoplasmic: Got1, Got1l1; aspartate aminotransferase, mitochondrial: Got2.
  L-Tyrosine <=> Tyramine. L-Tyrosine <=> Tyramine + CO2 (R00736, EC 4.1.1.28). Catalysed by aromatic-L-amino-acid/L-tryptophan decarboxylase: Ddc.
  Tyramine <=> Dopamine. Tyramine + Oxygen + NADH + H+ <=> Dopamine + NAD+ + H2O (R02383, EC 1.14.18.1). Catalysed by tyrosinase: Tyr.
  L-Tyrosine <=> 3,4-Dihydroxy-L-phenylalanine. L-Tyrosine + Tetrahydrobiopterin + Oxygen <=> 3,4-Dihydroxy-L-phenylalanine + 4a-Hydroxytetrahydrobiopterin (R07212, EC 1.14.16.2). Catalysed by tyrosine 3-monooxygenase: Th (110327669).
  Coniferyl alcohol <=> Guaiacyl lignin (R02596, EC 1.11.1.7). Catalysed by peroxiredoxin 6: Prdx6.
  4-Coumaryl alcohol <=> p-Hydroxyphenyl lignin (R04007, EC 1.11.1.7). Catalysed by peroxiredoxin 6: Prdx6.
  Dimethylallyl diphosphate <=> tRNA containing 6-isopentenyladenosine. Dimethylallyl diphosphate + tRNA adenine <=> Diphosphate + tRNA containing 6-isopentenyladenosine (R01122, EC 2.5.1.75). Catalysed by tRNA dimethylallyltransferase: Trit1 (110322897).
  Menaquinone <=> Menaquinol. Menaquinone + H+ + NADH <=> Menaquinol + NAD+ (R02964, EC 1.6.5.2). Catalysed by NAD(P)H dehydrogenase (quinone): Nqo1 (110337573).
  Menaquinol <=> 2,3-Epoxymenaquinone. 2,3-Epoxymenaquinone + Gla protein + H2O <=> Menaquinol + Gla protein precursor + CO2 + Oxygen (R09991, EC 4.1.1.90). Catalysed by vitamin K-dependent gamma-carboxylase: Ggcx (110315938).
  Menaquinone <=> 2,3-Epoxymenaquinone. 2,3-Epoxymenaquinone + Dithiothreitol <=> Menaquinone + Oxidized dithiothreitol + H2O (R09992, EC 1.17.4.4). Catalysed by vitamin-K-epoxide reductase (warfarin-sensitive): Vkorc1 (110332422).
  Phylloquinol <=> Phylloquinone. Phylloquinone + NADH + H+ <=> Phylloquinol + NAD+ (R03816, EC 1.6.5.2). Catalysed by NAD(P)H dehydrogenase (quinone): Nqo1.
  Phylloquinone <=> Vitamin K1 epoxide. Phylloquinone + Oxidized dithiothreitol + H2O <=> Vitamin K1 epoxide + Dithiothreitol (R03511, EC 1.17.4.4). Catalysed by vitamin-K-epoxide reductase (warfarin-sensitive): Vkorc1.
  Phylloquinol <=> Vitamin K1 epoxide. Gla protein + Vitamin K1 epoxide + H2O <=> Gla protein precursor + Phylloquinol + CO2 + Oxygen (R05144, EC 4.1.1.90). Catalysed by vitamin K-dependent gamma-carboxylase: Ggcx.
  L-Histidine <=> Histamine. L-Histidine <=> Histamine + CO2 (R01167, EC 4.1.1.22). Catalysed by histidine decarboxylase: Hdc (110318815).
  2-Oxoglutarate <=> Succinyl-CoA. 2-Oxoglutarate + CoA + NAD+ <=> Succinyl-CoA + CO2 + NADH + H+ (R08549, EC 1.2.1.105). Catalysed by 2-oxoglutarate dehydrogenase E1 component: Ogdhl (110326028), Ogdh (110330823); dihydrolipoyl dehydrogenase: Dld; 2-oxoglutarate dehydrogenase E2 component (dihydrolipoamide succinyltransferase): Dlst (110324922).
  L-Glutamate <=> L-Glutamyl 5-phosphate. ATP + L-Glutamate <=> ADP + L-Glutamyl 5-phosphate (R00239, EC 2.7.2.11). Catalysed by delta-1-pyrroline-5-carboxylate synthetase: Aldh18a1 (110338028).
  L-Glutamate <=> N-Acetyl-L-glutamate. Acetyl-CoA + L-Glutamate <=> CoA + N-Acetyl-L-glutamate (R00259, EC 2.3.1.1). Catalysed by N-acetylglutamate synthase: Nags (110332410).
  Uroporphyrinogen I <=> Coproporphyrinogen I. Uroporphyrinogen I <=> Coproporphyrinogen I + 4 CO2 (R04972, EC 4.1.1.37). Catalysed by uroporphyrinogen decarboxylase: Urod.
  Coproporphyrinogen III <=> Coproporphyrin III. Coproporphyrinogen III + 3 Oxygen <=> Coproporphyrin III + 3 Hydrogen peroxide (R04178, EC 1.3.3.15). Catalysed by protoporphyrinogen/coproporphyrinogen III oxidase: Ppox.
  Heme <=> Biliverdin. Heme + 3 [Reduced NADPH---hemoprotein reductase] + 3 Oxygen <=> Biliverdin + CO + Fe2+ + 3 [Oxidized NADPH---hemoprotein reductase] + 3 H2O (R00311, EC 1.14.14.18). Catalysed by heme oxygenase 1: Hmox1 (110336229); heme oxygenase 2: Hmox2 (110329550).
  Heme <=> Heme O. Heme + H2O + trans,trans-Farnesyl diphosphate <=> Heme O + Diphosphate (R07411, EC 2.5.1.141). Catalysed by heme o synthase: 110331676.
  Heme O <=> Heme A. Heme O + H2O + 2 Acceptor <=> Heme A + 2 Reduced acceptor (R07412, EC 1.17.99.9). Catalysed by heme a synthase: Cox15 (110325962).
  3-Phospho-D-glycerate <=> 3-Phospho-D-glyceroyl phosphate. ATP + 3-Phospho-D-glycerate <=> ADP + 3-Phospho-D-glyceroyl phosphate (R01512, EC 2.7.2.3). Catalysed by phosphoglycerate kinase: 110313412, Pgk1 (110314447), Pgk2 (110335962).
  3-Phospho-D-glycerate <=> 3-Phosphonooxypyruvate. 3-Phospho-D-glycerate + NAD+ <=> 3-Phosphonooxypyruvate + NADH + H+ (R01513, EC 1.1.1.95). Catalysed by D-3-phosphoglycerate dehydrogenase / 2-oxoglutarate reductase: Phgdh (110320055).
  L-Serine <=> Pyruvate. L-Serine <=> Pyruvate + Ammonia (R00220, EC 4.3.1.17, 4.3.1.19). Catalysed by L-serine/L-threonine ammonia-lyase: Sdsl (110313073), Sds (110313088).
  L-Serine <=> O-Phospho-L-serine. O-Phospho-L-serine + H2O <=> L-Serine + Orthophosphate (R00582, EC 3.1.3.3). Catalysed by phosphoserine phosphatase: Psph (110313215).
  O-Phospho-L-serine <=> 3-Phosphonooxypyruvate. O-Phospho-L-serine + 2-Oxoglutarate <=> 3-Phosphonooxypyruvate + L-Glutamate (R04173, EC 2.6.1.52). Catalysed by phosphoserine aminotransferase: Psat1 (110321220).
  L-Serine <=> L-Cysteine. L-Serine + Hydrogen sulfide <=> L-Cysteine + H2O (R00891, EC 4.2.1.22). Catalysed by cystathionine beta-synthase: Cbs (110338180).
  L-Serine <=> L-Cystathionine. L-Serine + L-Homocysteine <=> L-Cystathionine + H2O (R01290, EC 4.2.1.22). Catalysed by cystathionine beta-synthase: Cbs.
  L-Cystathionine <=> L-Cysteine. L-Cystathionine + H2O <=> L-Cysteine + Ammonia + 2-Oxobutanoate (R01001, EC 4.4.1.1). Catalysed by cystathionine gamma-lyase: Cth (110320651).
  L-Cystathionine <=> L-Homocysteine. L-Cystathionine + H2O <=> L-Homocysteine + Ammonia + Pyruvate (R01286, EC 4.4.1.13). Catalysed by kynurenine---oxoglutarate transaminase / cysteine-S-conjugate beta-lyase / glutamine---phenylpyruvate transaminase: Kyat1 (110318657), Kyat3 (110320405).
  L-Homocysteine <=> L-Methionine. 5-Methyltetrahydrofolate + L-Homocysteine <=> Tetrahydrofolate + L-Methionine (R00946, EC 2.1.1.13). Catalysed by 5-methyltetrahydrofolate--homocysteine methyltransferase: Mtr (110334254).
  2-Oxo-5-methylthiopentanoic acid <=> Homomethionine. 2-Oxo-5-methylthiopentanoic acid + L-Amino acid <=> Homomethionine + 2-Oxo acid (R08622, EC 2.6.1.-). Catalysed by branched-chain amino acid aminotransferase: Bcat1, Bcat2.
  L-Homocysteine <=> L-Methionine. Betaine + L-Homocysteine <=> N,N-Dimethylglycine + L-Methionine (R02821, EC 2.1.1.5). Catalysed by betaine-homocysteine S-methyltransferase: Bhmt (110328978).
  D-Glycerate <=> 2-Phospho-D-glycerate. D-Glycerate + ATP <=> 2-Phospho-D-glycerate + ADP (R08572, EC 2.7.1.165). Catalysed by glycerate 2-kinase: Glyctk (110327870).
  2-Phospho-D-glycerate <=> Phosphoenolpyruvate. 2-Phospho-D-glycerate <=> Phosphoenolpyruvate + H2O (R00658, EC 4.2.1.11). Catalysed by enolase 1/2/3: Eno2 (110316008), Eno1 (110323736), Eno3 (110331427), Eno4 (110337303).
  2-Phospho-D-glycerate <=> 3-Phospho-D-glycerate (R01518, EC 5.4.2.11). Catalysed by 2,3-bisphosphoglycerate-dependent phosphoglycerate mutase: Pgam1 (110315932), Pgam2 (110330685); bisphosphoglycerate/phosphoglycerate mutase: Bpgm (110316482).
  Ammonia <=> L-Glutamine. L-Glutamine + H2O <=> L-Glutamate + Ammonia (R00256, EC 3.5.1.2, 6.3.5.5). Catalysed by glutaminase: Gls (110321223), Gls2 (110326593); carbamoyl-phosphate synthase / aspartate carbamoyltransferase / dihydroorotase: Cad.
  L-Proline <=> (S)-1-Pyrroline-5-carboxylate. L-Proline + NAD+ <=> (S)-1-Pyrroline-5-carboxylate + NADH + H+ (R01248, EC 1.5.1.2). Catalysed by pyrroline-5-carboxylate reductase: Pycr2 (110321594), Pycr1 (110332161), Pycr3 (110334969).
  L-Proline <=> (S)-1-Pyrroline-5-carboxylate. L-Proline + NADP+ <=> (S)-1-Pyrroline-5-carboxylate + NADPH + H+ (R01251, EC 1.5.1.2). Catalysed by pyrroline-5-carboxylate reductase: Pycr2, Pycr1, Pycr3.
  L-Proline <=> (S)-1-Pyrroline-5-carboxylate. L-Proline + Quinone <=> (S)-1-Pyrroline-5-carboxylate + Hydroquinone (R01253, EC 1.5.5.2). Catalysed by proline dehydrogenase: Prodh (110329890).
  ATP + Glycerol <=> ADP + sn-Glycerol 3-phosphate (R00847, EC 2.7.1.30). Catalysed by glycerol kinase: Gk (110314555), Gk2 (110330916), 110333379.
  ATP + Glycerone <=> ADP + Glycerone phosphate (R01011, EC 2.7.1.29). Catalysed by triose/dihydroxyacetone kinase / FAD-AMP lyase (cyclizing): Tkfc (110321557).
  ADP <=> ATP. ATP + H2O <=> ADP + Orthophosphate (R00086, EC 3.6.1.15, 3.6.1.5, 3.6.1.-). Catalysed by adenosinetriphosphatase: Entpd2 (110319127); apyrase: Entpd8 (110319482), Entpd1 (110326188), Entpd3 (110328569); nucleoside-triphosphatase: Ntpcr (110337707).
  ATP + 1-Acylglycerol <=> ADP + 1-Acyl-sn-glycerol 3-phosphate (R02757, EC 2.7.1.94). Catalysed by acylglycerol kinase: Agk (110316356).
  Links 1-Acylglycerol and Glycerol. 1-Acylglycerol + H2O <=> Glycerol + Fatty acid (R01351, EC 3.1.1.23). Catalysed by acylglycerol lipase: Mgll (110314947); abhydrolase domain-containing protein 16A: Abhd16a (110335442).
  Links Glycerol and D-Glyceraldehyde. Glycerol + NAD+ <=> D-Glyceraldehyde + NADH + H+ (R01036, EC 1.1.1.21). Catalysed by aldehyde reductase: Akr1b1 (110315099), 110315313, 110315329, 110315340, 110330299.
  Links D-Glyceraldehyde and D-Glycerate. D-Glyceraldehyde + NAD+ + H2O <=> D-Glycerate + NADH + H+ (R01752, EC 1.2.1.3). Catalysed by aldehyde dehydrogenase (NAD+): Aldh2, Aldh1b1, 110331656; aldehyde dehydrogenase family 9 member A1: Aldh9a1; aldehyde dehydrogenase family 7 member A1: Aldh7a1.
  Links Glycerol and Triacylglycerol. Glycerol + Fatty acid <=> Triacylglycerol (R01350, EC 3.1.1.34). Catalysed by lipoprotein lipase: Lpl (110336613).
  Links Triacylglycerol and 1,2-Diacyl-sn-glycerol. Triacylglycerol + H2O <=> 1,2-Diacyl-sn-glycerol + Fatty acid (R02250, EC 3.1.1.3). Catalysed by bile salt-stimulated lipase: Cel (110319050); patatin-like phospholipase domain-containing protein 3: Pnpla3 (110335319); pancreatic triacylglycerol lipase: Pnlip (110331269); pancreatic lipase-related protein 1: Pnliprp1 (110327335); pancreatic lipase-related protein 2: 110329962; gastric triacylglycerol lipase: Lipf (110316950), 110317969; patatin-like phospholipase domain-containing protein 2: Pnpla2 (110322307); hepatic triacylglycerol lipase: Lipc (110328165); endothelial lipase: Lipg (110333215).
  1,2-Diacyl-sn-glycerol <=> Phosphatidate. Phosphatidate + H2O <=> 1,2-Diacyl-sn-glycerol + Orthophosphate (R02239, EC 3.1.3.4). Catalysed by phospholipid phosphatase: Plpp3 (110323294), Plpp2 (110326500), Plpp1 (110328777); phosphatidate phosphatase LPIN: Lpin3 (110318226), Lpin1 (110324147), Lpin2 (110335439); diacylglycerol diphosphate phosphatase / phosphatidate phosphatase: Plpp5 (110336727).
  Phosphatidylserine <=> Phosphatidylethanolamine. Phosphatidylserine <=> Phosphatidylethanolamine + CO2 (R02055, EC 4.1.1.65). Catalysed by phosphatidylserine decarboxylase: Pisd (110330257).
  Phosphatidylethanolamine <=> Phosphatidate. Phosphatidylethanolamine + H2O <=> Ethanolamine + Phosphatidate (R02051, EC 3.1.4.4). Catalysed by phospholipase D1/2: Pld1 (110320262), Pld2 (110331978); phospholipase D3/4: Pld3 (110323226), Pld4 (110324672).
  Phosphatidate <=> CDP-diacylglycerol. CTP + Phosphatidate <=> Diphosphate + CDP-diacylglycerol (R01799, EC 2.7.7.41). Catalysed by phosphatidate cytidylyltransferase: Cds2 (110318143), Cds1 (110330763).
  Phosphatidylcholine <=> Phosphatidate. Phosphatidylcholine + H2O <=> Phosphatidate + Choline (R01310, EC 3.1.4.4). Catalysed by phospholipase D1/2: Pld1, Pld2; phospholipase D3/4: Pld3, Pld4.
  Phosphatidate <=> 1-Acyl-sn-glycerol 3-phosphate. Phosphatidate + CoA <=> 1-Acyl-sn-glycerol 3-phosphate + Acyl-CoA (R02241, EC 2.3.1.51). Catalysed by lysophosphatidate acyltransferase: Agpat2 (110319070), Agpat1 (110335367); lysocardiolipin and lysophospholipid acyltransferase: Lclat1 (110335768); lysophospholipid acyltransferase 1/2: Mboat2 (110324309), Mboat1 (110333871); lysophosphatidic acid acyltransferase / lysophosphatidylinositol acyltransferase: Agpat3 (110326416), Agpat4 (110338206); lysophosphatidiate acyltransferase: Agpat5 (110336535).
  1,2-Diacyl-sn-glycerol <=> Phosphatidate. ATP + 1,2-Diacyl-sn-glycerol <=> ADP + Phosphatidate (R02240, EC 2.7.1.107). Catalysed by diacylglycerol kinase (ATP): Dgkk (110314050), Dgki (110316028), Dgkz (110319038), Dgkd (110322268), Dgkb (110324186), Dgkh (110325282), Dgka (110326436), Dgkg (110329525), Dgkq (110330508), Dgke (110331977).
  Links Triacylglycerol and 1,2-Diacyl-sn-glycerol. Triacylglycerol + CoA <=> 1,2-Diacyl-sn-glycerol + Acyl-CoA (R02251, EC 2.3.1.20). Catalysed by diacylglycerol O-acyltransferase 1: Dgat1 (110334746); diacylglycerol O-acyltransferase 2: Dgat2 (110327696); 2-acylglycerol O-acyltransferase 3: Mogat3 (110313167).
  Phosphatidylcholine <=> (9Z,12Z,15Z)-Octadecatrienoic acid. Phosphatidylcholine + H2O <=> 1-Acyl-sn-glycero-3-phosphocholine + (9Z,12Z,15Z)-Octadecatrienoic acid (R07859, EC 3.1.1.4). Catalysed by secretory phospholipase A2: Pla2g1b (110313024), Pla2g12a (110320483), Pla2g2a (110323483), Pla2g5 (110323484), Pla2g2d (110323690), Pla2g2f (110323745), Pla2g2e (110323897), Pla2g2c (110323920), Pla2g12b (110327038), 110330079, Pla2g3 (110330532); phospholipase B1, membrane-associated: Plb1 (110324523); cytosolic phospholipase A2: Pla2g4b (110317835), Pla2g4f (110318542), Pla2g4d (110318953), Pla2g4e (110319432), Pla2g4a (110321382), Pla2g4c (110336949); calcium-independent phospholipase A2: Pla2g6 (110334864); HRAS-like suppressor 3: 110336749.
  Phosphatidylcholine <=> (9Z,12Z,15Z)-Octadecatrienoic acid. Phosphatidylcholine + H2O <=> 2-Acyl-sn-glycero-3-phosphocholine + (9Z,12Z,15Z)-Octadecatrienoic acid (R07860, EC 3.1.1.32). Catalysed by HRAS-like suppressor 3: 110336749.
  Phosphatidylethanolamine <=> 1,2-Diacyl-sn-glycerol. Phosphatidylethanolamine + H2O <=> 1,2-Diacyl-sn-glycerol + Ethanolamine phosphate (R02052, EC 3.1.4.62). Catalysed by sphingomyelin synthase / ceramide phosphoethanolamine synthase / phosphatidylethanolamine phospholipase C: Sgms1 (110319526), Sgms2 (110320695); ceramide phosphoethanolamine synthase / phosphatidylethanolamine phospholipase C: Samd8 (110325577).
  Phosphatidylethanolamine <=> Phosphatidyl-N-methylethanolamine. S-Adenosyl-L-methionine + Phosphatidylethanolamine <=> S-Adenosyl-L-homocysteine + Phosphatidyl-N-methylethanolamine (R02056, EC 2.1.1.17). Catalysed by phosphatidylethanolamine/phosphatidyl-N-methylethanolamine N-methyltransferase: Pemt (110332324).
  Phosphatidyl-N-methylethanolamine <=> Phosphatidyl-N-dimethylethanolamine. S-Adenosyl-L-methionine + Phosphatidyl-N-methylethanolamine <=> S-Adenosyl-L-homocysteine + Phosphatidyl-N-dimethylethanolamine (R03424, EC 2.1.1.71). Catalysed by phosphatidylethanolamine/phosphatidyl-N-methylethanolamine N-methyltransferase: Pemt.
  Phosphatidyl-N-dimethylethanolamine <=> Phosphatidylcholine. S-Adenosyl-L-methionine + Phosphatidyl-N-dimethylethanolamine <=> S-Adenosyl-L-homocysteine + Phosphatidylcholine (R01320, EC 2.1.1.71). Catalysed by phosphatidylethanolamine/phosphatidyl-N-methylethanolamine N-methyltransferase: Pemt.
  Phosphatidylethanolamine <=> 1,2-Diacyl-sn-glycerol. CDP-ethanolamine + 1,2-Diacyl-sn-glycerol <=> CMP + Phosphatidylethanolamine (R02057, EC 2.7.8.1). Catalysed by ethanolaminephosphotransferase: Selenoi (110324444); choline/ethanolamine phosphotransferase: Cept1 (110320080).
  Phosphatidylserine <=> Phosphatidylethanolamine. Phosphatidylethanolamine + L-Serine <=> Phosphatidylserine + Ethanolamine (R07376, EC 2.7.8.29). Catalysed by phosphatidylserine synthase 2: Ptdss2 (110322252).
  ADP <=> ATP. ATP + NDP <=> ADP + Nucleoside triphosphate (R00331, EC 2.7.4.6). Catalysed by nucleoside-diphosphate kinase: Nme7 (110321496), 110325635, Nme6 (110328147), 110329056, 110331266, Nme3 (110338000), Nme4 (110338177); adenylate/nucleoside-diphosphate kinase: Ak9 (110326724).
  L-Ornithine <=> L-Glutamate 5-semialdehyde. L-Ornithine + 2-Oxoglutarate <=> L-Glutamate 5-semialdehyde + L-Glutamate (R00667, EC 2.6.1.13). Catalysed by ornithine--oxo-acid transaminase: Oat (110321867).
  L-Glutamate 5-semialdehyde <=> L-Glutamyl 5-phosphate. L-Glutamate 5-semialdehyde + Orthophosphate + NADP+ <=> L-Glutamyl 5-phosphate + NADPH + H+ (R03313, EC 1.2.1.41). Catalysed by delta-1-pyrroline-5-carboxylate synthetase: Aldh18a1.
  L-Ornithine <=> Putrescine. L-Ornithine <=> Putrescine + CO2 (R00670, EC 4.1.1.17). Catalysed by ornithine decarboxylase: 110320145, 110323716, Odc1 (110324234).
  N-Methylputrescine <=> 1-Methylpyrrolinium. N-Methylputrescine + Oxygen + H+ <=> 1-Methylpyrrolinium + Hydrogen peroxide + Ammonia (R04027, EC 1.4.3.21). Catalysed by primary-amine oxidase: Aoc2, Aoc3.
  S-Adenosylmethioninamine + Putrescine <=> Spermidine. S-Adenosylmethioninamine + Putrescine <=> 5'-Methylthioadenosine + Spermidine (R01920, EC 2.5.1.16). Catalysed by spermidine synthase: Srm (110323142).
  sn-Glycerol 3-phosphate <=> Glycerone phosphate. sn-Glycerol 3-phosphate + NAD+ <=> Glycerone phosphate + NADH + H+ (R00842, EC 1.1.1.8). Catalysed by glycerol-3-phosphate dehydrogenase (NAD+): Gpd1l (110327705), Gpd1 (110334938).
  sn-Glycerol 3-phosphate <=> Glycerone phosphate. sn-Glycerol 3-phosphate + FAD <=> Glycerone phosphate + FADH2 (R00848, EC 1.1.5.3). Catalysed by glycerol-3-phosphate dehydrogenase: Gpd2 (110318404).
  sn-Glycerol 3-phosphate <=> 1-Acyl-sn-glycerol 3-phosphate. sn-Glycerol 3-phosphate + Acyl-CoA <=> 1-Acyl-sn-glycerol 3-phosphate + CoA (R00851, EC 2.3.1.15). Catalysed by glycerol-3-phosphate O-acyltransferase 1/2: Gpam (110318426), Gpat2 (110319061); glycerol-3-phosphate O-acyltransferase 3/4: Gpat3 (110330566), Gpat4 (110336485).
  D-Ribulose 5-phosphate <=> D-Xylulose 5-phosphate (R01529, EC 5.1.3.1). Catalysed by ribulose-phosphate 3-epimerase: Rpe (110321811), 110333010.
  4-Hydroxy-3-polyprenylbenzoate <=> 3,4-Dihydroxy-5-polyprenylbenzoate. 4-Hydroxy-3-polyprenylbenzoate + 2 Reduced [2Fe-2S] ferredoxin + Oxygen + 2 H+ <=> 3,4-Dihydroxy-5-polyprenylbenzoate + 2 Oxidized [2Fe-2S] ferredoxin + H2O (R08770, EC 1.14.15.45). Catalysed by 4-hydroxy-3-polyprenylbenzoate 5-hydroxylase / 2-methoxy-6-polyprenylphenol 4-hydroxylase: Coq6 (110324874).
  3,4-Dihydroxy-5-polyprenylbenzoate <=> 3-Methoxy-4-hydroxy-5-polyprenylbenzoate. 3,4-Dihydroxy-5-polyprenylbenzoate + S-Adenosyl-L-methionine <=> 3-Methoxy-4-hydroxy-5-polyprenylbenzoate + S-Adenosyl-L-homocysteine (R08771, EC 2.1.1.114). Catalysed by polyprenyldihydroxybenzoate methyltransferase / 3-demethylubiquinol 3-O-methyltransferase: Coq3 (110338896).
  3-Methoxy-4-hydroxy-5-polyprenylbenzoate <=> 2-Polyprenyl-6-methoxyphenol. 3-Methoxy-4-hydroxy-5-polyprenylbenzoate <=> 2-Polyprenyl-6-methoxyphenol + CO2 (R08772, EC 4.1.1.130). Catalysed by 4-hydroxy-3-methoxy-5-polyprenylbenzoate decarboxylase: Coq4 (110319056).
  2-Polyprenyl-6-methoxyphenol <=> 2-Polyprenyl-6-methoxy-1,4-benzoquinone. 2-Polyprenyl-6-methoxyphenol + Oxygen <=> 2-Polyprenyl-6-methoxy-1,4-benzoquinone + H2O (R08773, EC 1.14.13.-). Catalysed by 4-hydroxy-3-polyprenylbenzoate 5-hydroxylase / 2-methoxy-6-polyprenylphenol 4-hydroxylase: Coq6.
  2-Polyprenyl-6-methoxy-1,4-benzoquinone <=> 2-Polyprenyl-3-methyl-6-methoxy-1,4-benzoquinone. 2-Polyprenyl-6-methoxy-1,4-benzoquinone + S-Adenosyl-L-methionine <=> 2-Polyprenyl-3-methyl-6-methoxy-1,4-benzoquinone + S-Adenosyl-L-homocysteine (R08774). Catalysed by 2-methoxy-6-polyprenyl-1,4-benzoquinol methylase: Coq5.
  2-Polyprenyl-3-methyl-6-methoxy-1,4-benzoquinone <=> 2-Polyprenyl-3-methyl-5-hydroxy-6-methoxy-1,4-benzoquinone. 2-Polyprenyl-3-methyl-6-methoxy-1,4-benzoquinone + Reduced acceptor + Oxygen <=> 2-Polyprenyl-3-methyl-5-hydroxy-6-methoxy-1,4-benzoquinone + Acceptor + H2O (R08775, EC 1.14.13.-). Catalysed by 3-demethoxyubiquinol 3-hydroxylase: Coq7.
  2-Polyprenyl-3-methyl-5-hydroxy-6-methoxy-1,4-benzoquinone <=> Ubiquinone. 2-Polyprenyl-3-methyl-5-hydroxy-6-methoxy-1,4-benzoquinone + S-Adenosyl-L-methionine <=> Ubiquinone + S-Adenosyl-L-homocysteine (R08781, EC 2.1.1.64). Catalysed by polyprenyldihydroxybenzoate methyltransferase / 3-demethylubiquinol 3-O-methyltransferase: Coq3.
  2-Polyprenyl-3-methyl-6-methoxy-1,4-benzoquinone <=> 2-Polyprenyl-3-methyl-5-hydroxy-6-methoxy-1,4-benzoquinone. 2-Polyprenyl-3-methyl-6-methoxy-1,4-benzoquinone + NADH + Oxygen <=> 2-Polyprenyl-3-methyl-5-hydroxy-6-methoxy-1,4-benzoquinone + NAD+ + H2O (R13408, EC 1.14.13.253). Catalysed by 3-demethoxyubiquinone 3-hydroxylase (NADH): Coq7.
  D-Fructose 6-phosphate <=> D-Fructose 1,6-bisphosphate. ATP + D-Fructose 6-phosphate <=> ADP + D-Fructose 1,6-bisphosphate (R00756, EC 2.7.1.11). Catalysed by 6-phosphofructokinase 1: Pfkl (110327016), Pfkp (110334301), Pfkm (110334554).
  D-Fructose 1,6-bisphosphate <=> Glycerone phosphate + D-Glyceraldehyde 3-phosphate (R01068, EC 4.1.2.13). Catalysed by fructose-bisphosphate aldolase, class I: Aldoa (110312743), Aldob (110323452), Aldoc (110331449).
  D-Glyceraldehyde 3-phosphate <=> Glycerone phosphate (R01015, EC 5.3.1.1). Catalysed by triosephosphate isomerase (TIM): Tpi1 (110315978).
  D-Glyceraldehyde 3-phosphate <=> 3-Phospho-D-glyceroyl phosphate. D-Glyceraldehyde 3-phosphate + Orthophosphate + NAD+ <=> 3-Phospho-D-glyceroyl phosphate + NADH + H+ (R01061, EC 1.2.1.12). Catalysed by glyceraldehyde 3-phosphate dehydrogenase (phosphorylating): Gapdh (110317091), 110320784, 110330614; glyceraldehyde-3-phosphate dehydrogenase (phosphorylating), spermatogenic: Gapdhs (110332267).
  D-Glyceraldehyde 3-phosphate + D-Fructose 6-phosphate <=> D-Erythrose 4-phosphate + D-Xylulose 5-phosphate. D-Fructose 6-phosphate + D-Glyceraldehyde 3-phosphate <=> D-Erythrose 4-phosphate + D-Xylulose 5-phosphate (R01067, EC 2.2.1.1). Catalysed by transketolase: Tktl1 (110314346), Tkt (110325636), Tktl2 (110336991).
  D-Glyceraldehyde 3-phosphate + Sedoheptulose 7-phosphate <=> D-Xylulose 5-phosphate + D-Ribose 5-phosphate. Sedoheptulose 7-phosphate + D-Glyceraldehyde 3-phosphate <=> D-Ribose 5-phosphate + D-Xylulose 5-phosphate (R01641, EC 2.2.1.1). Catalysed by transketolase: Tktl1, Tkt, Tktl2.
  D-Ribose 5-phosphate <=> 5-Phospho-alpha-D-ribose 1-diphosphate. ATP + D-Ribose 5-phosphate <=> AMP + 5-Phospho-alpha-D-ribose 1-diphosphate (R01049, EC 2.7.6.1). Catalysed by ribose-phosphate pyrophosphokinase: Prps2 (110313367), Prps1 (110313407), Prps1l1 (110324698).
  D-Ribose 5-phosphate <=> D-Ribulose 5-phosphate (R01056, EC 5.3.1.6). Catalysed by ribose 5-phosphate isomerase A: Rpia (110317057).
  D-Glyceraldehyde 3-phosphate + Sedoheptulose 7-phosphate <=> D-Erythrose 4-phosphate + D-Fructose 6-phosphate. Sedoheptulose 7-phosphate + D-Glyceraldehyde 3-phosphate <=> D-Erythrose 4-phosphate + D-Fructose 6-phosphate (R08575, EC 2.2.1.2). Catalysed by transaldolase: Taldo1 (110325840).
  D-Fructose 6-phosphate <=> D-Fructose 1,6-bisphosphate. D-Fructose 1,6-bisphosphate + H2O <=> D-Fructose 6-phosphate + Orthophosphate (R00762, EC 3.1.3.11). Catalysed by fructose-1,6-bisphosphatase I: Fbp1 (110333910), Fbp2 (110333922).
  L-2-Aminoadipate <=> 2-Oxoadipate. L-2-Aminoadipate + 2-Oxoglutarate <=> 2-Oxoadipate + L-Glutamate (R01939, EC 2.6.1.39). Catalysed by kynurenine/2-aminoadipate aminotransferase: Aadat (110336979).
  2-Oxoadipate <=> Glutaryl-CoA. 2-Oxoadipate + CoA + NAD+ <=> Glutaryl-CoA + CO2 + NADH + H+ (R01933, EC 1.2.1.-). Catalysed by dihydrolipoyl dehydrogenase: Dld; 2-oxoglutarate dehydrogenase E2 component (dihydrolipoamide succinyltransferase): Dlst; 2-oxoadipate dehydrogenase E1 component: Dhtkd1 (110333984).
  Glutaryl-CoA <=> Crotonoyl-CoA. Glutaryl-CoA + Electron-transferring flavoprotein <=> Crotonoyl-CoA + Reduced electron-transferring flavoprotein + CO2 (R02488, EC 1.3.8.6). Catalysed by glutaryl-CoA dehydrogenase: Gcdh (110337330).
  L-2-Aminoadipate 6-semialdehyde <=> N6-(L-1,3-Dicarboxypropyl)-L-lysine. N6-(L-1,3-Dicarboxypropyl)-L-lysine + NAD+ + H2O <=> L-Glutamate + L-2-Aminoadipate 6-semialdehyde + NADH + H+ (R02313, EC 1.5.1.9). Catalysed by alpha-aminoadipic semialdehyde synthase: Aass (110316418).
  N6-(L-1,3-Dicarboxypropyl)-L-lysine <=> L-Lysine. N6-(L-1,3-Dicarboxypropyl)-L-lysine + NADP+ + H2O <=> L-Lysine + 2-Oxoglutarate + NADPH + H+ (R00716, EC 1.5.1.8). Catalysed by alpha-aminoadipic semialdehyde synthase: Aass.
